Glyoxylate and dicarboxylate metabolism in Staphylococcus aureus M0531
Subsystem of AGORA2 Staphylococcus aureus M0531, a genome-scale metabolic model of Staphylococcus aureus M0531, version 2.01. It holds 7 reactions and 9 genes.

reaction | equation | compartment | EC | gene rule | PMID
FDH: Formate Dehydrogenase | Formate + Nicotinamide adenine dinucleotide => Carbon dioxide + Nicotinamide adenine dinucleotide - reduced | cytosol | 1.2.1.2 | U1O_RS12985 or U1O_RS15725 or U1O_RS12845 | -
GCALDL: Glycoaldehyde:CO2 ligase | Carbon dioxide + glycolaldehyde => proton + 3-hydroxypyruvate | cytosol | 4.1.1.40 | - | -
GLFRDO: glu-L[c]:ferredoxin oxidoreductase (transaminating) | Oxidized ferredoxin + 2 L-glutamate <=> 2-Oxoglutarate + Reduced ferredoxin + L-glutamine | cytosol | 1.4.7.1 | 1158683.3.1922_5.peg | -
GLXO1: Glyoxylate Oxidase | glyoxylate + Water + Nicotinamide adenine dinucleotide => 2 proton + Nicotinamide adenine dinucleotide - reduced + oxalate(2-) | cytosol | - | U1O_RS11130 or U1O_RS12045 | -
GLYCLTDx: Glycolate dehydrogenase (NAD) | glyoxylate + proton + Nicotinamide adenine dinucleotide - reduced => glycolate + Nicotinamide adenine dinucleotide | cytosol | 1.1.1.26 | (U1O_RS05805 or U1O_RS12960) and (U1O_RS12960 or U1O_RS05805) | -
GLYCLTDy: Glycolate Dehydrogenase (NADP) | glyoxylate + proton + Nicotinamide adenine dinucleotide phosphate - reduced => glycolate + Nicotinamide adenine dinucleotide phosphate | cytosol | 1.1.1.79 | (U1O_RS05805 or U1O_RS12960) and (U1O_RS12960 or U1O_RS05805) | -
PGLYCP: Phosphoglycolate Phosphatase | 2-phosphonatoglycolate(3-) + Water => glycolate + hydrogenphosphate | cytosol | 3.1.3.18 | U1O_RS13040 | -